Organism: Leminorella grimontii
Category: Metabolite Pathway / Metabolic
Propagated by homology from SMP0653541

Summary:
The metabolism of 1-Acyl-sn-glycero-3-phosphoethanolamine compounds represents a tightly coordinated sequence of biosynthetic and degradative processes that connect lipid metabolism with central carbon pathways such as glycolysis. The pathway typically begins with the formation of glycerol 3-phosphate, generated through the NADPH-dependent reduction of dihydroxyacetone phosphate (DHAP) by glycerol-3-phosphate dehydrogenase, linking the lipid pathway to glycolytic intermediates. This glycerol 3-phosphate then serves as a foundational scaffold for phospholipid biosynthesis. In the first acylation step, glycerol-3-phosphate acyltransferase transfers an acyl group from a corresponding acyl-CoA (such as lauroyl-, myristoyl-, or palmitoyl-CoA) to the sn-1 position, producing a lysophosphatidic acid (LysoPA) species. A second acyl chain, typically unsaturated, is added at the sn-2 position by 1-acylglycerol-3-phosphate O-acyltransferase, forming a fully acylated phosphatidic acid (PA). This PA is then activated by CDP-diglyceride synthetase using cytidine triphosphate (CTP) to yield CDP-diacylglycerol (CDP-DG), a key intermediate in the biosynthesis of phospholipids. Through the action of phosphatidylserine synthase, L-serine is incorporated to form phosphatidylserine (PS), which is subsequently decarboxylated by phosphatidylserine decarboxylase to produce phosphatidylethanolamine (PE). This PE can then undergo N-acylation of its ethanolamine headgroup, catalyzed by phospholipase A1, which transfers an additional acyl group (often saturated) from an acyl-CoA to form 1-Acyl-sn-glycero-3-phosphoethanolamine (N-acyl-PE). At this point, the N-acyl-PE molecule may function as a membrane-associated signaling or structural lipid. However, it can also be routed back into central metabolism. Glycerophosphoryl diester phosphodiesterase hydrolyzes the compound to yield 1-acyl-sn-glycerol 3-phosphate, ethanolamine, and a proton. The liberated ethanolamine is further catabolized by ethanolamine ammonia-lyase, which converts it into acetaldehyde and ammonia. Acetaldehyde is then oxidized by acetaldehyde dehydrogenase in the presence of NAD⁺ and Coenzyme A to form acetyl-CoA, a core metabolic intermediate that feeds directly into the TCA cycle or glycolysis via the acetyl-CoA.

Pathway: 2-Acyl-sn-glycero-3-phosphoglycerol (N-C18:0) metabolism (SMP0697549)